A KEGG organism pathway
Organism: Mycobacterium tuberculosis BT2 (Prokaryotes > Bacteria > Actinomycetota > Mycobacterium)
Genes are placed on KEGG's reference pathway by orthology. The organism may not use every step.

## Reactions
  L-Tyrosine <=> 3-(4-Hydroxyphenyl)pyruvate. L-Tyrosine + 2-Oxoglutarate <=> 3-(4-Hydroxyphenyl)pyruvate + L-Glutamate (R00734, EC 2.6.1.9). Catalysed by histidinol-phosphate aminotransferase: hisC1 (HKBT2_1695), cobC (HKBT2_2355), hisC2 (HKBT2_3993).
  3,4-Dihydroxyphenylacetate => Homovanillate. S-Adenosyl-L-methionine + 3,4-Dihydroxyphenylacetate <=> S-Adenosyl-L-homocysteine + Homovanillate (R03304, EC 2.1.1.6). Catalysed by catechol O-methyltransferase: HKBT2_1802.
  Tyramine => 4-Hydroxyphenylacetaldehyde. Tyramine + H2O + Oxygen <=> 4-Hydroxyphenylacetaldehyde + Ammonia + Hydrogen peroxide (R02382, EC 1.4.3.4). Catalysed by monoamine oxidase: aofH (HKBT2_3340).
  Succinate semialdehyde => Succinate. Succinate semialdehyde + NAD+ + H2O <=> Succinate + NADH + H+ (R00713, EC 1.2.1.16). Catalysed by succinate-semialdehyde dehydrogenase / glutarate-semialdehyde dehydrogenase: gabD1 (HKBT2_0250), gabD2 (HKBT2_1833).
  Succinate semialdehyde => Succinate. Succinate semialdehyde + NADP+ + H2O <=> Succinate + NADPH + H+ (R00714, EC 1.2.1.16, 1.2.1.79). Catalysed by succinate-semialdehyde dehydrogenase / glutarate-semialdehyde dehydrogenase: gabD1, gabD2.
  Dopamine => 3,4-Dihydroxyphenylacetaldehyde. Dopamine + H2O + Oxygen <=> 3,4-Dihydroxyphenylacetaldehyde + Ammonia + Hydrogen peroxide (R04300, EC 1.4.3.4). Catalysed by monoamine oxidase: aofH.
  Dopamine => 3-Methoxytyramine. S-Adenosyl-L-methionine + Dopamine <=> S-Adenosyl-L-homocysteine + 3-Methoxytyramine (R04301, EC 2.1.1.6). Catalysed by catechol O-methyltransferase: HKBT2_1802.
  3-Methoxytyramine => 3-Methoxy-4-hydroxyphenylacetaldehyde. 3-Methoxytyramine + H2O + Oxygen <=> 3-Methoxy-4-hydroxyphenylacetaldehyde + Hydrogen peroxide + Ammonia (R04890, EC 1.4.3.4). Catalysed by monoamine oxidase: aofH.
  L-Noradrenaline => 3,4-Dihydroxymandelaldehyde. L-Noradrenaline + H2O + Oxygen <=> 3,4-Dihydroxymandelaldehyde + Ammonia + Hydrogen peroxide (R02532, EC 1.4.3.4). Catalysed by monoamine oxidase: aofH.
  3,4-Dihydroxymandelate <=> 3-Methoxy-4-hydroxymandelate. S-Adenosyl-L-methionine + 3,4-Dihydroxymandelate <=> S-Adenosyl-L-homocysteine + 3-Methoxy-4-hydroxymandelate (R04887, EC 2.1.1.6). Catalysed by catechol O-methyltransferase: HKBT2_1802.
  L-Noradrenaline => L-Normetanephrine. S-Adenosyl-L-methionine + L-Noradrenaline <=> S-Adenosyl-L-homocysteine + L-Normetanephrine (R02534, EC 2.1.1.6). Catalysed by catechol O-methyltransferase: HKBT2_1802.
  L-Normetanephrine => 3-Methoxy-4-hydroxyphenylglycolaldehyde. L-Normetanephrine + H2O + Oxygen <=> 3-Methoxy-4-hydroxyphenylglycolaldehyde + Ammonia + Hydrogen peroxide (R04893, EC 1.4.3.4). Catalysed by monoamine oxidase: aofH.
  L-Adrenaline => 3,4-Dihydroxymandelaldehyde. L-Adrenaline + H2O + Oxygen <=> 3,4-Dihydroxymandelaldehyde + Methylamine + Hydrogen peroxide (R02919, EC 1.4.3.4). Catalysed by monoamine oxidase: aofH.
  L-Adrenaline => L-Metanephrine. S-Adenosyl-L-methionine + L-Adrenaline <=> S-Adenosyl-L-homocysteine + L-Metanephrine (R02920, EC 2.1.1.6). Catalysed by catechol O-methyltransferase: HKBT2_1802.
  L-Metanephrine => 3-Methoxy-4-hydroxyphenylglycolaldehyde. L-Metanephrine + H2O + Oxygen <=> 3-Methoxy-4-hydroxyphenylglycolaldehyde + Hydrogen peroxide + Methylamine (R04894, EC 1.4.3.4). Catalysed by monoamine oxidase: aofH.
  3,4-Dihydroxyphenylethyleneglycol <=> 3,4-Dihydroxymandelaldehyde. 3,4-Dihydroxyphenylethyleneglycol + NAD+ <=> 3,4-Dihydroxymandelaldehyde + NADH + H+ (R04880, EC 1.1.1.1). Catalysed by alcohol dehydrogenase: adh (HKBT2_1638); S-(hydroxymethyl)glutathione dehydrogenase / alcohol dehydrogenase: adhB (HKBT2_0801); alcohol dehydrogenase, propanol-preferring: adhA (HKBT2_1959).
  3,4-Dihydroxyphenylethyleneglycol => 3-Methoxy-4-hydroxyphenylethyleneglycol. S-Adenosyl-L-methionine + 3,4-Dihydroxyphenylethyleneglycol <=> S-Adenosyl-L-homocysteine + 3-Methoxy-4-hydroxyphenylethyleneglycol (R04881, EC 2.1.1.6). Catalysed by catechol O-methyltransferase: HKBT2_1802.

## Compounds on the reference map, across all species
Pyruvate; Succinate; L-Tyrosine; Fumarate; Phenol; Acetoacetate; Succinate semialdehyde; 3,4-Dihydroxy-L-phenylalanine; Tyramine; Hydroquinone; Homogentisate; L-Noradrenaline; 2,5-Dihydroxybenzoate; 4-Hydroxyphenylacetate; L-Adrenaline; 4-Coumarate; Dopaquinone; 4-Maleylacetoacetate; 3,5-Diiodo-L-tyrosine; 4-Fumarylacetoacetate; 3,4-Dihydroxyphenylacetate; 3-(4-Hydroxyphenyl)pyruvate; Maleic acid; L-Dopachrome; Thyroxine; Rosmarinate; Maleylpyruvate; N-Methyltyramine; Triiodothyronine; 3-Fumarylpyruvate; 3-Iodo-L-tyrosine; 2-Oxohept-3-enedioate; 4-Chlorophenylacetate; Dopamine; 4-Hydroxyphenylacetaldehyde; (R)-3-(4-Hydroxyphenyl)lactate; 3,4-Dihydroxyphenylacetaldehyde; 3-(3,4-Dihydroxyphenyl)pyruvate; 5-Carboxy-2-oxohept-3-enedioate; 5,6-Dihydroxyindole-2-carboxylate; 5-Carboxymethyl-2-hydroxymuconate; 3-Amino-3-(4-hydroxyphenyl)propanoate; 2-Hydroxy-5-carboxymethylmuconate semialdehyde; 4-(L-Alanin-3-yl)-2-hydroxy-cis,cis-muconate 6-semialdehyde; 5-(L-Alanin-3-yl)-2-hydroxy-cis,cis-muconate 6-semialdehyde; 4-Hydroxyphenylacetyl-CoA; 2-Hydroxy-3-(4-hydroxyphenyl)propenoate; 3,4-Dihydroxyphenylethyleneglycol; 3,4-Dihydroxymandelaldehyde; 5,6-Dihydroxyindole; Indole-5,6-quinone; 3,4-Dihydroxymandelate; 3-Methoxy-4-hydroxyphenylacetaldehyde; Homovanillate; 3-Methoxy-4-hydroxyphenylglycolaldehyde; 3-Methoxy-4-hydroxymandelate; Gentisate aldehyde; 3-Methoxytyramine; L-Metanephrine; L-Normetanephrine; 3-Hydroxyphenylacetate; 3-Methoxy-4-hydroxyphenylethyleneglycol; 4-Hydroxyphenylacetylglutamic acid; p-Hydroxyphenylacetylglycine; 2-Hydroxyhepta-2,4-dienedioate; 2-Carboxy-2,3-dihydro-5,6-dihydroxyindole; 4-Hydroxyphenylethanol; Salidroside; Stizolobate; Stizolobinate; Hordenine; 2,4-Dihydroxyhept-2-enedioate; 3,4-Dihydroxyphenylpropanoate; Cysteinyldopa; Phaeomelanin; Eumelanin; 5,6-Indolequinone-2-carboxylic acid; (R)-3-(3,4-Dihydroxyphenyl)lactate

Name of this pathway: Tyrosine metabolism - Mycobacterium tuberculosis BT2
KEGG pathway mtuu00350
Class: Metabolism > Amino acid metabolism

## Related pathways
  Citrate cycle (TCA cycle); Phenylalanine metabolism; Phenylalanine, tyrosine and tryptophan biosynthesis; Pyruvate metabolism; Dioxin degradation; Butanoate metabolism
